modelPP_EST (edkerk/pcSecYeastSpecies): Reactions with no subsystem (part 75 of 129)
Organism: Komagataella phaffii GS115
18090 reactions and 849 genes.

reaction | equation | compartment | EC | gene rule | PMID
PAS_chr3_0371_COPII_normal_ERGL1A_sec_Sec12p_Sar1p_Shl23p_Lst1p_Erv29p_Bet1p_Bos1p_complex: PAS_chr3_0371_M8_s_COPII_normal_ERGL1A_sec_Sec12p_Sar1p_Shl23p_Lst1p_Erv29p_Bet1p_Bos1p_complex Pre budding complex forming for soluble proteins | H2O + GTP + PAS_chr3_0371_M8 → Phosphate + H+ + GDP + PAS_chr3_0371_M8_COP_coated | endoplasmic reticulum | - | - | -
PAS_chr3_0371_misfold_ERAD_sec_Kar2p_complex: PAS chr3 0371 M9 ERAD misfold sec Kar2p complex | 10 ATP + 10 H2O + PAS_chr3_0371_M9 → 10 ADP + 10 Phosphate + 10 H+ + PAS_chr3_0371_M9_misf | endoplasmic reticulum | - | - | -
PAS_chr3_0371_ERAD2B: PAS chr3 0371 M9 ERAD2B | PAS_chr3_0371_M9_misf → PAS_chr3_0371_M9_misf_G1 | endoplasmic reticulum | - | - | -
PAS_chr3_0371_ERAD3A_sec_Mns1p_complex: PAS_chr3_0371_M9_ER demanosylation_s_ERAD3A_sec_Mns1p_complex | H2O + PAS_chr3_0371_M9_misf_G1 → D-Mannose + PAS_chr3_0371_M9_misf_G2 | endoplasmic reticulum | - | - | -
PAS_chr3_0371_ERAD4A_sec_Mnl1p_Pdi1p_complex: PAS_chr3_0371_M9_ERNG_FL_NG_Htm1p_Pdi1P complex ER demanosylation | H2O + PAS_chr3_0371_M9_misf_G2 → D-Mannose + PAS_chr3_0371_M9_misf_G3 | endoplasmic reticulum | - | - | -
PAS_chr3_0371_ERAD5B: PAS chr3 0371 M9 GPImisfoldII | PAS_chr3_0371_M9_misf_G3 → PAS_chr3_0371_M9_misf_G4 | endoplasmic reticulum | - | - | -
PAS_chr3_0371_ERADL_sec_Ubc6p_Ubc7p_Yos9p_Hrd1p_Hrd3p_Der1p_Usa1p_complex: PAS_chr3_0371_M9_Survaliancecplx formation of misfoled protein_Yos9p_Hrd3p_Hrd1p_Usa1p_Der1p | PAS_chr3_0371_M9_misf_G4 → PAS_chr3_0371_M9_misf_G5 | endoplasmic reticulum | - | - | -
PAS_chr3_0371_cycle_accumulation: PAS chr3 0371 M9 cycle accumulation | PAS_chr3_0371_M9_misf → PAS_chr3_0371_M9_misf2 | endoplasmic reticulum | - | - | -
PAS_chr3_0371_cycle_accumulation_sec_acc_Kar2p_complex: PAS chr3 0371 M9 cycle accumulation sec acc kar2p complex | 100 ATP + 100 H2O + PAS_chr3_0371_M9_misf2 → 100 ADP + 100 Phosphate + 100 H+ + PAS_chr3_0371_M9_misfolding_acc | endoplasmic reticulum | - | - | -
PAS_chr3_0376_folding_c: PAS_chr3_0376 folding into c | PAS_chr3_0376_peptide → PAS_chr3_0376_folding | cytoplasm | - | - | -
PAS_chr3_0376_misfold_c: PAS_chr3_0376 Misfolding | PAS_chr3_0376_folding → PAS_chr3_0376_misfolding | cytoplasm | - | - | -
PAS_chr3_0376_degradation_misfolding_c: PAS_chr3_0376 Misfolding | PAS_chr3_0376_misfolding → PAS_chr3_0376_subunit | cytoplasm | - | - | -
r_PAS_chr3_0376_subunit_degradation | 848 H2O + 848 ATP + PAS_chr3_0376_subunit → 848 H+ + 848 Phosphate + 15 L-Glutamine + 66 L-Glutamate + 848 ADP + 12 L-Methionine + 37 L-Serine + 39 L-Alanine + 47 L-Aspartate + 41 Glycine + 17 L-Asparagine + 37 L-Arginine + 6 L-Tryptophan + 35 L-Phenylalanine + 55 L-Lysine + 16 L-Tyrosine + 37 L-Threonine + 10 L-Cysteine + 54 L-Leucine + 12 L-Histidine + 37 L-Valine + 30 L-Proline + 51 L-Isoleucine | cytoplasm | - | - | -
PAS_chr3_0377_folding_c: PAS_chr3_0377 folding into c | PAS_chr3_0377_peptide → PAS_chr3_0377_folding | cytoplasm | - | - | -
PAS_chr3_0377_misfold_c: PAS_chr3_0377 Misfolding | PAS_chr3_0377_folding → PAS_chr3_0377_misfolding | cytoplasm | - | - | -
PAS_chr3_0377_degradation_misfolding_c: PAS_chr3_0377 Misfolding | PAS_chr3_0377_misfolding → PAS_chr3_0377_subunit | cytoplasm | - | - | -
r_PAS_chr3_0377_subunit_degradation | 531 H2O + 531 ATP + PAS_chr3_0377_subunit → 531 H+ + 531 Phosphate + 15 L-Glutamine + 27 L-Glutamate + 531 ADP + 2 L-Methionine + 22 L-Serine + 35 L-Alanine + 25 L-Aspartate + 34 Glycine + 23 L-Asparagine + 22 L-Arginine + 7 L-Tryptophan + 14 L-Phenylalanine + 27 L-Lysine + 18 L-Tyrosine + 25 L-Threonine + 34 L-Leucine + 6 L-Histidine + 33 L-Valine + 16 L-Proline + 25 L-Isoleucine | cytoplasm | - | - | -
PAS_chr3_0381_folding_c: PAS_chr3_0381 folding into c | PAS_chr3_0381_peptide → PAS_chr3_0381_folding | cytoplasm | - | - | -
PAS_chr3_0381_misfold_c: PAS_chr3_0381 Misfolding | PAS_chr3_0381_folding → PAS_chr3_0381_misfolding | cytoplasm | - | - | -
PAS_chr3_0381_degradation_misfolding_c: PAS_chr3_0381 Misfolding | PAS_chr3_0381_misfolding → PAS_chr3_0381_subunit | cytoplasm | - | - | -
r_PAS_chr3_0381_subunit_degradation | 341 H2O + 341 ATP + PAS_chr3_0381_subunit → 341 H+ + 341 Phosphate + 13 L-Glutamine + 17 L-Glutamate + 341 ADP + 6 L-Methionine + 13 L-Serine + 20 L-Alanine + 18 L-Aspartate + 27 Glycine + 6 L-Asparagine + 13 L-Arginine + 3 L-Tryptophan + 11 L-Phenylalanine + 19 L-Lysine + 8 L-Tyrosine + 18 L-Threonine + 2 L-Cysteine + 24 L-Leucine + 6 L-Histidine + 13 L-Valine + 6 L-Proline + 21 L-Isoleucine | cytoplasm | - | - | -
PAS_chr3_0386_Post_translation_PSTA_sec_RAC_complex | PAS_chr3_0386_peptide → PAS_chr3_0386_translocate_1 | cytoplasm | - | - | -
PAS_chr3_0386_Post_translation_PSTA_sec_Ssa1_Ydj1_Snl1_complex | H2O + ATP + PAS_chr3_0386_translocate_1 → H+ + Phosphate + ADP + PAS_chr3_0386_translocate_2 | cytoplasm | - | - | -
PAS_chr3_0386_Post_translation_PSTA_sec_SEC61SEC63C_complex | PAS_chr3_0386_translocate_2 → PAS_chr3_0386_translocate_3 | cytoplasm | - | - | -
PAS_chr3_0388_folding_c: PAS_chr3_0388 folding into c | PAS_chr3_0388_peptide → PAS_chr3_0388_folding | cytoplasm | - | - | -
PAS_chr3_0388_misfold_c: PAS_chr3_0388 Misfolding | PAS_chr3_0388_folding → PAS_chr3_0388_misfolding | cytoplasm | - | - | -
PAS_chr3_0388_degradation_misfolding_c: PAS_chr3_0388 Misfolding | PAS_chr3_0388_misfolding → PAS_chr3_0388_subunit | cytoplasm | - | - | -
r_PAS_chr3_0388_subunit_degradation | 483 H2O + 483 ATP + PAS_chr3_0388_subunit → 483 H+ + 483 Phosphate + 7 L-Glutamine + 28 L-Glutamate + 483 ADP + 5 L-Methionine + 16 L-Serine + 27 L-Alanine + 20 L-Aspartate + 25 Glycine + 21 L-Asparagine + 18 L-Arginine + 3 L-Tryptophan + 11 L-Phenylalanine + 22 L-Lysine + 13 L-Tyrosine + 31 L-Threonine + 10 L-Cysteine + 28 L-Leucine + 11 L-Histidine + 31 L-Valine + 24 L-Proline + 22 L-Isoleucine | cytoplasm | - | - | -
PAS_chr3_0399_folding_c: PAS_chr3_0399 folding into c | PAS_chr3_0399_peptide → PAS_chr3_0399_folding | cytoplasm | - | - | -
PAS_chr3_0399_misfold_c: PAS_chr3_0399 Misfolding | PAS_chr3_0399_folding → PAS_chr3_0399_misfolding | cytoplasm | - | - | -
PAS_chr3_0399_degradation_misfolding_c: PAS_chr3_0399 Misfolding | PAS_chr3_0399_misfolding → PAS_chr3_0399_subunit | cytoplasm | - | - | -
r_PAS_chr3_0399_subunit_degradation | 635 H2O + 635 ATP + PAS_chr3_0399_subunit → 635 H+ + 635 Phosphate + 22 L-Glutamine + 26 L-Glutamate + 635 ADP + 8 L-Methionine + 42 L-Serine + 27 L-Alanine + 39 L-Aspartate + 26 Glycine + 17 L-Asparagine + 19 L-Arginine + 3 L-Tryptophan + 19 L-Phenylalanine + 25 L-Lysine + 15 L-Tyrosine + 36 L-Threonine + 12 L-Cysteine + 51 L-Leucine + 15 L-Histidine + 26 L-Valine + 27 L-Proline + 35 L-Isoleucine | cytoplasm | - | - | -
PAS_chr3_0403_folding_c: PAS_chr3_0403 folding into c | PAS_chr3_0403_peptide → PAS_chr3_0403_folding | cytoplasm | - | - | -
PAS_chr3_0403_misfold_c: PAS_chr3_0403 Misfolding | PAS_chr3_0403_folding → PAS_chr3_0403_misfolding | cytoplasm | - | - | -
PAS_chr3_0403_degradation_misfolding_c: PAS_chr3_0403 Misfolding | PAS_chr3_0403_misfolding → PAS_chr3_0403_subunit | cytoplasm | - | - | -
r_PAS_chr3_0403_subunit_degradation | 873 H2O + 873 ATP + PAS_chr3_0403_subunit → 873 H+ + 873 Phosphate + 14 L-Glutamine + 48 L-Glutamate + 873 ADP + 10 L-Methionine + 44 L-Serine + 58 L-Alanine + 43 L-Aspartate + 60 Glycine + 18 L-Asparagine + 35 L-Arginine + 13 L-Tryptophan + 25 L-Phenylalanine + 38 L-Lysine + 26 L-Tyrosine + 35 L-Threonine + 7 L-Cysteine + 49 L-Leucine + 17 L-Histidine + 59 L-Valine + 34 L-Proline + 40 L-Isoleucine | cytoplasm | - | - | -
PAS_chr3_0406_folding_c: PAS_chr3_0406 folding into c | PAS_chr3_0406_peptide → PAS_chr3_0406_folding | cytoplasm | - | - | -
PAS_chr3_0406_misfold_c: PAS_chr3_0406 Misfolding | PAS_chr3_0406_folding → PAS_chr3_0406_misfolding | cytoplasm | - | - | -
PAS_chr3_0406_degradation_misfolding_c: PAS_chr3_0406 Misfolding | PAS_chr3_0406_misfolding → PAS_chr3_0406_subunit | cytoplasm | - | - | -
r_PAS_chr3_0406_subunit_degradation | 447 H2O + 447 ATP + PAS_chr3_0406_subunit → 447 H+ + 447 Phosphate + 9 L-Glutamine + 25 L-Glutamate + 447 ADP + 10 L-Methionine + 26 L-Serine + 19 L-Alanine + 19 L-Aspartate + 36 Glycine + 14 L-Asparagine + 18 L-Arginine + 5 L-Tryptophan + 19 L-Phenylalanine + 18 L-Lysine + 15 L-Tyrosine + 19 L-Threonine + 3 L-Cysteine + 24 L-Leucine + 7 L-Histidine + 22 L-Valine + 16 L-Proline + 21 L-Isoleucine | cytoplasm | - | - | -
PAS_chr3_0409_Post_translation_PSTA_sec_RAC_complex | PAS_chr3_0409_peptide → PAS_chr3_0409_translocate_1 | cytoplasm | - | - | -
PAS_chr3_0409_Post_translation_PSTA_sec_Ssa1_Ydj1_Snl1_complex | H2O + ATP + PAS_chr3_0409_translocate_1 → H+ + Phosphate + ADP + PAS_chr3_0409_translocate_2 | cytoplasm | - | - | -
PAS_chr3_0409_Post_translation_PSTA_sec_SEC61SEC63C_complex | PAS_chr3_0409_translocate_2 → PAS_chr3_0409_translocate_3 | cytoplasm | - | - | -
PAS_chr3_0409_OG_EROG_sec_Pmt2p_Pmt5p_Pmt1p_Pmt6p_Pmt4p_complex: PAS_chr3_0409_OG_EROG_Pmt2p_Pmt5p_Pmt1p_Pmt6p_Pmt4p_complex ER O-glycosylation | 2 Dolichyl phosphate D-mannose + PAS_chr3_0409 → 2 Dolichyl phosphate + PAS_chr3_0409_OG_M1 | endoplasmic reticulum | - | - | -
PAS_chr3_0409_misfold_ERAD_sec_Kar2p_complex: PAS chr3 0409 OG M1 ERAD misfold sec Kar2p complex | 22 ATP + 22 H2O + PAS_chr3_0409_OG_M1 → 22 ADP + 22 Phosphate + 22 H+ + PAS_chr3_0409_OG_M1_misf | endoplasmic reticulum | - | - | -
PAS_chr3_0409_ERAD2B: PAS chr3 0409 OG M1 ERAD2B | PAS_chr3_0409_OG_M1_misf → PAS_chr3_0409_OG_M1_misf_G1 | endoplasmic reticulum | - | - | -
PAS_chr3_0409_ERAD3B: PAS_chr3_0409_OG_M1_ER no real function3 | PAS_chr3_0409_OG_M1_misf_G1 → PAS_chr3_0409_OG_M1_misf_G2 | endoplasmic reticulum | - | - | -
PAS_chr3_0409_ERAD4B: PAS_chr3_0409_OG_M1_ER no real function4 | PAS_chr3_0409_OG_M1_misf_G2 → PAS_chr3_0409_OG_M1_misf_G3 | endoplasmic reticulum | - | - | -
PAS_chr3_0409_ERAD5B: PAS chr3 0409 OG M1 GPImisfoldII | PAS_chr3_0409_OG_M1_misf_G3 → PAS_chr3_0409_OG_M1_misf_G4 | endoplasmic reticulum | - | - | -
PAS_chr3_0409_ERADL_sec_Ubc6p_Ubc7p_Yos9p_Hrd1p_Hrd3p_Der1p_Usa1p_complex: PAS_chr3_0409_OG_M1_Survaliancecplx formation of misfoled protein_Yos9p_Hrd3p_Hrd1p_Usa1p_Der1p | PAS_chr3_0409_OG_M1_misf_G4 → PAS_chr3_0409_OG_M1_misf_G5 | endoplasmic reticulum | - | - | -
PAS_chr3_0409_cycle_accumulation: PAS chr3 0409 OG M1 cycle accumulation | PAS_chr3_0409_OG_M1_misf → PAS_chr3_0409_OG_M1_misf2 | endoplasmic reticulum | - | - | -
PAS_chr3_0409_cycle_accumulation_sec_acc_Kar2p_complex: PAS chr3 0409 OG M1 cycle accumulation sec acc kar2p complex | 220 ATP + 220 H2O + PAS_chr3_0409_OG_M1_misf2 → 220 ADP + 220 Phosphate + 220 H+ + PAS_chr3_0409_OG_M1_misfolding_acc | endoplasmic reticulum | - | - | -
PAS_chr3_0409_COPII_TransM_ERGL1B_sec_Sec12p_Sar1p_Sec23p_Sec24p_Bet1p_Bos1p_complex: PAS_chr3_0409_OG_M1_COPII_TransM_ERGL1B_sec_Sec12p_Sar1p_Sec23p_Sec24p_Bet1p_Bos1p_complex Pre budding complex forming for soluble proteins | H2O + GTP + PAS_chr3_0409_OG_M1 → Phosphate + H+ + GDP + PAS_chr3_0409_OG_M1_COP_coated | endoplasmic reticulum | - | - | -
PAS_chr3_0409_COPII_TransM_ERGL1B_sec_Sec12p_Sar1p_Shl23p_Lst1p_Bet1p_Bos1p_complex: PAS_chr3_0409_OG_M1_COPII_TransM_ERGL1B_sec_Sec12p_Sar1p_Shl23p_Lst1p_Bet1p_Bos1p_complex Pre budding complex forming for soluble proteins | H2O + GTP + PAS_chr3_0409_OG_M1 → Phosphate + H+ + GDP + PAS_chr3_0409_OG_M1_COP_coated | endoplasmic reticulum | - | - | -
PAS_chr3_0410_folding_c: PAS_chr3_0410 folding into c | PAS_chr3_0410_peptide → PAS_chr3_0410_folding | cytoplasm | - | - | -
PAS_chr3_0410_misfold_c: PAS_chr3_0410 Misfolding | PAS_chr3_0410_folding → PAS_chr3_0410_misfolding | cytoplasm | - | - | -
PAS_chr3_0410_degradation_misfolding_c: PAS_chr3_0410 Misfolding | PAS_chr3_0410_misfolding → PAS_chr3_0410_subunit | cytoplasm | - | - | -
r_PAS_chr3_0410_subunit_degradation | 564 H2O + 564 ATP + PAS_chr3_0410_subunit → 564 H+ + 564 Phosphate + 12 L-Glutamine + 29 L-Glutamate + 564 ADP + 7 L-Methionine + 29 L-Serine + 40 L-Alanine + 23 L-Aspartate + 36 Glycine + 16 L-Asparagine + 16 L-Arginine + 3 L-Tryptophan + 11 L-Phenylalanine + 26 L-Lysine + 15 L-Tyrosine + 16 L-Threonine + 7 L-Cysteine + 41 L-Leucine + 16 L-Histidine + 34 L-Valine + 25 L-Proline + 33 L-Isoleucine | cytoplasm | - | - | -
PAS_chr3_0417_folding_c: PAS_chr3_0417 folding into c | PAS_chr3_0417_peptide → PAS_chr3_0417_folding | cytoplasm | - | - | -
PAS_chr3_0417_misfold_c: PAS_chr3_0417 Misfolding | PAS_chr3_0417_folding → PAS_chr3_0417_misfolding | cytoplasm | - | - | -
PAS_chr3_0417_degradation_misfolding_c: PAS_chr3_0417 Misfolding | PAS_chr3_0417_misfolding → PAS_chr3_0417_subunit | cytoplasm | - | - | -
r_PAS_chr3_0417_subunit_degradation | 605 H2O + 605 ATP + PAS_chr3_0417_subunit → 605 H+ + 605 Phosphate + 10 L-Glutamine + 28 L-Glutamate + 605 ADP + 9 L-Methionine + 42 L-Serine + 37 L-Alanine + 29 L-Aspartate + 25 Glycine + 27 L-Asparagine + 18 L-Arginine + 3 L-Tryptophan + 24 L-Phenylalanine + 27 L-Lysine + 18 L-Tyrosine + 32 L-Threonine + 14 L-Cysteine + 47 L-Leucine + 8 L-Histidine + 27 L-Valine + 17 L-Proline + 25 L-Isoleucine | cytoplasm | - | - | -
PAS_chr3_0425_Post_translation_PSTA_sec_RAC_complex | PAS_chr3_0425_peptide → PAS_chr3_0425_translocate_1 | cytoplasm | - | - | -
PAS_chr3_0425_Post_translation_PSTA_sec_Ssa1_Ydj1_Snl1_complex | H2O + ATP + PAS_chr3_0425_translocate_1 → H+ + Phosphate + ADP + PAS_chr3_0425_translocate_2 | cytoplasm | - | - | -
PAS_chr3_0425_Post_translation_PSTA_sec_SEC61SEC63C_complex | PAS_chr3_0425_translocate_2 → PAS_chr3_0425_translocate_3 | cytoplasm | - | - | -
PAS_chr3_0425_ERNG_NG_sec_OSTC_complex: PAS_chr3_0425_ERNG_NG_OSTC_complex ER N-glycosylation | 3 (Glc)3(GlcNAc)2(Man)9(PP-Dol)1 + PAS_chr3_0425 → 3 Dolichyl phosphate + PAS_chr3_0425_G3M9 | endoplasmic reticulum | - | - | -
PAS_chr3_0425_ERNG_FLI_NG_sec_Cwh41p_complex: PAS_chr3_0425_ERNG_FLI_NG_Cwh41p_complex ER Glycan trimming I | 3 H2O + PAS_chr3_0425_G3M9 → 3 D-Glucose + PAS_chr3_0425_G2M9 | endoplasmic reticulum | - | - | -
PAS_chr3_0425_ERNG_FLII_NG_sec_Rot2p_complex: PAS_chr3_0425_ERNG_FLII_NG_Rot2p_complex ER Glycan trimming II | 3 H2O + PAS_chr3_0425_G2M9 → 3 D-Glucose + PAS_chr3_0425_G1M9 | endoplasmic reticulum | - | - | -
PAS_chr3_0425_ERNG_FLIII_NG_sec_Rot2p_complex: PAS_chr3_0425_ERNG_FLIII_NG_Rot2p_complex ER Glycan trimming III | 3 H2O + PAS_chr3_0425_G1M9 → 3 D-Glucose + PAS_chr3_0425_M9 | endoplasmic reticulum | - | - | -
PAS_chr3_0425_ERNG_FLIV_NG_sec_Mns1p_complex: PAS_chr3_0425_ERNG_FLIV_NG_Mns1p_complex ER demanosylation I | 3 H2O + PAS_chr3_0425_M9 → 3 D-Mannose + PAS_chr3_0425_M8 | endoplasmic reticulum | - | - | -
PAS_chr3_0425_COPII_TransM_ERGL1B_sec_Sec12p_Sar1p_Sec23p_Sec24p_Bet1p_Bos1p_complex: PAS_chr3_0425_M8_COPII_TransM_ERGL1B_sec_Sec12p_Sar1p_Sec23p_Sec24p_Bet1p_Bos1p_complex Pre budding complex forming for soluble proteins | H2O + GTP + PAS_chr3_0425_M8 → Phosphate + H+ + GDP + PAS_chr3_0425_M8_COP_coated | endoplasmic reticulum | - | - | -
PAS_chr3_0425_COPII_TransM_ERGL1B_sec_Sec12p_Sar1p_Shl23p_Lst1p_Bet1p_Bos1p_complex: PAS_chr3_0425_M8_COPII_TransM_ERGL1B_sec_Sec12p_Sar1p_Shl23p_Lst1p_Bet1p_Bos1p_complex Pre budding complex forming for soluble proteins | H2O + GTP + PAS_chr3_0425_M8 → Phosphate + H+ + GDP + PAS_chr3_0425_M8_COP_coated | endoplasmic reticulum | - | - | -
PAS_chr3_0425_misfold_ERAD_sec_Kar2p_complex: PAS chr3 0425 M9 ERAD misfold sec Kar2p complex | 9 ATP + 9 H2O + PAS_chr3_0425_M9 → 9 ADP + 9 Phosphate + 9 H+ + PAS_chr3_0425_M9_misf | endoplasmic reticulum | - | - | -
PAS_chr3_0425_ERAD2B: PAS chr3 0425 M9 ERAD2B | PAS_chr3_0425_M9_misf → PAS_chr3_0425_M9_misf_G1 | endoplasmic reticulum | - | - | -
PAS_chr3_0425_ERAD3A_sec_Mns1p_complex: PAS_chr3_0425_M9_ER demanosylation_s_ERAD3A_sec_Mns1p_complex | 3 H2O + PAS_chr3_0425_M9_misf_G1 → 3 D-Mannose + PAS_chr3_0425_M9_misf_G2 | endoplasmic reticulum | - | - | -
PAS_chr3_0425_ERAD4A_sec_Mnl1p_Pdi1p_complex: PAS_chr3_0425_M9_ERNG_FL_NG_Htm1p_Pdi1P complex ER demanosylation | 3 H2O + PAS_chr3_0425_M9_misf_G2 → 3 D-Mannose + PAS_chr3_0425_M9_misf_G3 | endoplasmic reticulum | - | - | -
PAS_chr3_0425_ERAD5B: PAS chr3 0425 M9 GPImisfoldII | PAS_chr3_0425_M9_misf_G3 → PAS_chr3_0425_M9_misf_G4 | endoplasmic reticulum | - | - | -
PAS_chr3_0425_ERADM_sec_Ubc6p_Ubc7p_Hrd1p_Hrd3p_Der1p_complex: PAS chr3 0425 M9 sec Ubc6p Ubc7p Hrd1p Hrd3p Der1p complex | PAS_chr3_0425_M9_misf_G4 → PAS_chr3_0425_M9_misf_G5 | endoplasmic reticulum | - | - | -
PAS_chr3_0425_ERADM2_sec_Ubc6p_Ubc7p_Doa10p_complex: PAS chr3 0425 M9 ERADM2 sec Ubc6p Ubc7p Doa10p complex | PAS_chr3_0425_M9_misf_G4 → PAS_chr3_0425_M9_misf_G5 | endoplasmic reticulum | - | - | -
PAS_chr3_0425_cycle_accumulation: PAS chr3 0425 M9 cycle accumulation | PAS_chr3_0425_M9_misf → PAS_chr3_0425_M9_misf2 | endoplasmic reticulum | - | - | -
PAS_chr3_0425_cycle_accumulation_sec_acc_Kar2p_complex: PAS chr3 0425 M9 cycle accumulation sec acc kar2p complex | 90 ATP + 90 H2O + PAS_chr3_0425_M9_misf2 → 90 ADP + 90 Phosphate + 90 H+ + PAS_chr3_0425_M9_misfolding_acc | endoplasmic reticulum | - | - | -
PAS_chr3_0428_Post_translation_PSTA_sec_RAC_complex | PAS_chr3_0428_peptide → PAS_chr3_0428_translocate_1 | cytoplasm | - | - | -
PAS_chr3_0428_Post_translation_PSTA_sec_Ssa1_Ydj1_Snl1_complex | H2O + ATP + PAS_chr3_0428_translocate_1 → H+ + Phosphate + ADP + PAS_chr3_0428_translocate_2 | cytoplasm | - | - | -
PAS_chr3_0428_Post_translation_PSTA_sec_SEC61SEC63C_complex | PAS_chr3_0428_translocate_2 → PAS_chr3_0428_translocate_3 | cytoplasm | - | - | -
PAS_chr3_0440_Post_translation_PSTA_sec_RAC_complex | PAS_chr3_0440_peptide → PAS_chr3_0440_translocate_1 | cytoplasm | - | - | -
PAS_chr3_0440_Post_translation_PSTA_sec_Ssa1_Ydj1_Snl1_complex | H2O + ATP + PAS_chr3_0440_translocate_1 → H+ + Phosphate + ADP + PAS_chr3_0440_translocate_2 | cytoplasm | - | - | -
PAS_chr3_0440_Post_translation_PSTA_sec_SEC61SEC63C_complex | PAS_chr3_0440_translocate_2 → PAS_chr3_0440_translocate_3 | cytoplasm | - | - | -
PAS_chr3_0440_ERNG_NG_sec_OSTC_complex: PAS_chr3_0440_ERNG_NG_OSTC_complex ER N-glycosylation | 2 (Glc)3(GlcNAc)2(Man)9(PP-Dol)1 + PAS_chr3_0440 → 2 Dolichyl phosphate + PAS_chr3_0440_G3M9 | endoplasmic reticulum | - | - | -
PAS_chr3_0440_ERNG_FLI_NG_sec_Cwh41p_complex: PAS_chr3_0440_ERNG_FLI_NG_Cwh41p_complex ER Glycan trimming I | 2 H2O + PAS_chr3_0440_G3M9 → 2 D-Glucose + PAS_chr3_0440_G2M9 | endoplasmic reticulum | - | - | -
PAS_chr3_0440_ERNG_FLII_NG_sec_Rot2p_complex: PAS_chr3_0440_ERNG_FLII_NG_Rot2p_complex ER Glycan trimming II | 2 H2O + PAS_chr3_0440_G2M9 → 2 D-Glucose + PAS_chr3_0440_G1M9 | endoplasmic reticulum | - | - | -
PAS_chr3_0440_ERNG_FLIII_NG_sec_Rot2p_complex: PAS_chr3_0440_ERNG_FLIII_NG_Rot2p_complex ER Glycan trimming III | 2 H2O + PAS_chr3_0440_G1M9 → 2 D-Glucose + PAS_chr3_0440_M9 | endoplasmic reticulum | - | - | -
PAS_chr3_0440_ERNG_FLIV_NG_sec_Mns1p_complex: PAS_chr3_0440_ERNG_FLIV_NG_Mns1p_complex ER demanosylation I | 2 H2O + PAS_chr3_0440_M9 → 2 D-Mannose + PAS_chr3_0440_M8 | endoplasmic reticulum | - | - | -
PAS_chr3_0440_COPII_TransM_ERGL1B_sec_Sec12p_Sar1p_Sec23p_Sec24p_Bet1p_Bos1p_complex: PAS_chr3_0440_M8_COPII_TransM_ERGL1B_sec_Sec12p_Sar1p_Sec23p_Sec24p_Bet1p_Bos1p_complex Pre budding complex forming for soluble proteins | H2O + GTP + PAS_chr3_0440_M8 → Phosphate + H+ + GDP + PAS_chr3_0440_M8_COP_coated | endoplasmic reticulum | - | - | -
PAS_chr3_0440_COPII_TransM_ERGL1B_sec_Sec12p_Sar1p_Shl23p_Lst1p_Bet1p_Bos1p_complex: PAS_chr3_0440_M8_COPII_TransM_ERGL1B_sec_Sec12p_Sar1p_Shl23p_Lst1p_Bet1p_Bos1p_complex Pre budding complex forming for soluble proteins | H2O + GTP + PAS_chr3_0440_M8 → Phosphate + H+ + GDP + PAS_chr3_0440_M8_COP_coated | endoplasmic reticulum | - | - | -
PAS_chr3_0440_misfold_ERAD_sec_Kar2p_complex: PAS chr3 0440 M9 ERAD misfold sec Kar2p complex | 14 ATP + 14 H2O + PAS_chr3_0440_M9 → 14 ADP + 14 Phosphate + 14 H+ + PAS_chr3_0440_M9_misf | endoplasmic reticulum | - | - | -
PAS_chr3_0440_ERAD2B: PAS chr3 0440 M9 ERAD2B | PAS_chr3_0440_M9_misf → PAS_chr3_0440_M9_misf_G1 | endoplasmic reticulum | - | - | -
PAS_chr3_0440_ERAD3A_sec_Mns1p_complex: PAS_chr3_0440_M9_ER demanosylation_s_ERAD3A_sec_Mns1p_complex | 2 H2O + PAS_chr3_0440_M9_misf_G1 → 2 D-Mannose + PAS_chr3_0440_M9_misf_G2 | endoplasmic reticulum | - | - | -
PAS_chr3_0440_ERAD4A_sec_Mnl1p_Pdi1p_complex: PAS_chr3_0440_M9_ERNG_FL_NG_Htm1p_Pdi1P complex ER demanosylation | 2 H2O + PAS_chr3_0440_M9_misf_G2 → 2 D-Mannose + PAS_chr3_0440_M9_misf_G3 | endoplasmic reticulum | - | - | -
PAS_chr3_0440_ERAD5B: PAS chr3 0440 M9 GPImisfoldII | PAS_chr3_0440_M9_misf_G3 → PAS_chr3_0440_M9_misf_G4 | endoplasmic reticulum | - | - | -
PAS_chr3_0440_ERADL_sec_Ubc6p_Ubc7p_Yos9p_Hrd1p_Hrd3p_Der1p_Usa1p_complex: PAS_chr3_0440_M9_Survaliancecplx formation of misfoled protein_Yos9p_Hrd3p_Hrd1p_Usa1p_Der1p | PAS_chr3_0440_M9_misf_G4 → PAS_chr3_0440_M9_misf_G5 | endoplasmic reticulum | - | - | -
PAS_chr3_0440_cycle_accumulation: PAS chr3 0440 M9 cycle accumulation | PAS_chr3_0440_M9_misf → PAS_chr3_0440_M9_misf2 | endoplasmic reticulum | - | - | -
PAS_chr3_0440_cycle_accumulation_sec_acc_Kar2p_complex: PAS chr3 0440 M9 cycle accumulation sec acc kar2p complex | 140 ATP + 140 H2O + PAS_chr3_0440_M9_misf2 → 140 ADP + 140 Phosphate + 140 H+ + PAS_chr3_0440_M9_misfolding_acc | endoplasmic reticulum | - | - | -
PAS_chr3_0446_folding_c: PAS_chr3_0446 folding into c | PAS_chr3_0446_peptide → PAS_chr3_0446_folding | cytoplasm | - | - | -
PAS_chr3_0446_misfold_c: PAS_chr3_0446 Misfolding | PAS_chr3_0446_folding → PAS_chr3_0446_misfolding | cytoplasm | - | - | -
PAS_chr3_0446_degradation_misfolding_c: PAS_chr3_0446 Misfolding | PAS_chr3_0446_misfolding → PAS_chr3_0446_subunit | cytoplasm | - | - | -
r_PAS_chr3_0446_subunit_degradation | 460 H2O + 460 ATP + PAS_chr3_0446_subunit → 460 H+ + 460 Phosphate + 11 L-Glutamine + 21 L-Glutamate + 460 ADP + 3 L-Methionine + 24 L-Serine + 31 L-Alanine + 26 L-Aspartate + 14 Glycine + 19 L-Asparagine + 10 L-Arginine + 3 L-Tryptophan + 13 L-Phenylalanine + 33 L-Lysine + 9 L-Tyrosine + 21 L-Threonine + L-Cysteine + 35 L-Leucine + 7 L-Histidine + 36 L-Valine + 18 L-Proline + 20 L-Isoleucine | cytoplasm | - | - | -
PAS_chr3_0447_folding_c: PAS_chr3_0447 folding into c | PAS_chr3_0447_peptide → PAS_chr3_0447_folding | cytoplasm | - | - | -
PAS_chr3_0447_misfold_c: PAS_chr3_0447 Misfolding | PAS_chr3_0447_folding → PAS_chr3_0447_misfolding | cytoplasm | - | - | -
PAS_chr3_0447_degradation_misfolding_c: PAS_chr3_0447 Misfolding | PAS_chr3_0447_misfolding → PAS_chr3_0447_subunit | cytoplasm | - | - | -
r_PAS_chr3_0447_subunit_degradation | 460 H2O + 460 ATP + PAS_chr3_0447_subunit → 460 H+ + 460 Phosphate + 10 L-Glutamine + 23 L-Glutamate + 460 ADP + 3 L-Methionine + 26 L-Serine + 29 L-Alanine + 26 L-Aspartate + 12 Glycine + 19 L-Asparagine + 13 L-Arginine + 3 L-Tryptophan + 17 L-Phenylalanine + 31 L-Lysine + 9 L-Tyrosine + 19 L-Threonine + 37 L-Leucine + 6 L-Histidine + 34 L-Valine + 19 L-Proline + 19 L-Isoleucine | cytoplasm | - | - | -
PAS_chr3_0448_folding_c: PAS_chr3_0448 folding into c | PAS_chr3_0448_peptide → PAS_chr3_0448_folding | cytoplasm | - | - | -
PAS_chr3_0448_misfold_c: PAS_chr3_0448 Misfolding | PAS_chr3_0448_folding → PAS_chr3_0448_misfolding | cytoplasm | - | - | -
PAS_chr3_0448_degradation_misfolding_c: PAS_chr3_0448 Misfolding | PAS_chr3_0448_misfolding → PAS_chr3_0448_subunit | cytoplasm | - | - | -
r_PAS_chr3_0448_subunit_degradation | 460 H2O + 460 ATP + PAS_chr3_0448_subunit → 460 H+ + 460 Phosphate + 11 L-Glutamine + 20 L-Glutamate + 460 ADP + 4 L-Methionine + 22 L-Serine + 29 L-Alanine + 28 L-Aspartate + 15 Glycine + 19 L-Asparagine + 13 L-Arginine + 3 L-Tryptophan + 16 L-Phenylalanine + 30 L-Lysine + 8 L-Tyrosine + 22 L-Threonine + L-Cysteine + 37 L-Leucine + 6 L-Histidine + 37 L-Valine + 19 L-Proline + 15 L-Isoleucine | cytoplasm | - | - | -
PAS_chr3_0449_folding_c: PAS_chr3_0449 folding into c | PAS_chr3_0449_peptide → PAS_chr3_0449_folding | cytoplasm | - | - | -
PAS_chr3_0449_misfold_c: PAS_chr3_0449 Misfolding | PAS_chr3_0449_folding → PAS_chr3_0449_misfolding | cytoplasm | - | - | -
PAS_chr3_0449_degradation_misfolding_c: PAS_chr3_0449 Misfolding | PAS_chr3_0449_misfolding → PAS_chr3_0449_subunit | cytoplasm | - | - | -
r_PAS_chr3_0449_subunit_degradation | 460 H2O + 460 ATP + PAS_chr3_0449_subunit → 460 H+ + 460 Phosphate + 11 L-Glutamine + 22 L-Glutamate + 460 ADP + 2 L-Methionine + 28 L-Serine + 28 L-Alanine + 25 L-Aspartate + 15 Glycine + 20 L-Asparagine + 11 L-Arginine + 3 L-Tryptophan + 16 L-Phenylalanine + 32 L-Lysine + 9 L-Tyrosine + 20 L-Threonine + 34 L-Leucine + 7 L-Histidine + 36 L-Valine + 17 L-Proline + 19 L-Isoleucine | cytoplasm | - | - | -
PAS_chr3_0454_Post_translation_PSTA_sec_RAC_complex | PAS_chr3_0454_peptide → PAS_chr3_0454_translocate_1 | cytoplasm | - | - | -
PAS_chr3_0454_Post_translation_PSTA_sec_Ssa1_Ydj1_Snl1_complex | H2O + ATP + PAS_chr3_0454_translocate_1 → H+ + Phosphate + ADP + PAS_chr3_0454_translocate_2 | cytoplasm | - | - | -
PAS_chr3_0454_Post_translation_PSTA_sec_SEC61SEC63C_complex | PAS_chr3_0454_translocate_2 → PAS_chr3_0454_translocate_3 | cytoplasm | - | - | -
PAS_chr3_0454_OG_EROG_sec_Pmt2p_Pmt5p_Pmt1p_Pmt6p_Pmt4p_complex: PAS_chr3_0454_OG_EROG_Pmt2p_Pmt5p_Pmt1p_Pmt6p_Pmt4p_complex ER O-glycosylation | Dolichyl phosphate D-mannose + PAS_chr3_0454 → Dolichyl phosphate + PAS_chr3_0454_OG_M1 | endoplasmic reticulum | - | - | -
PAS_chr3_0454_ERNG_NG_sec_OSTC_complex: PAS_chr3_0454_OG_M1_ERNG_NG_OSTC_complex ER N-glycosylation | 2 (Glc)3(GlcNAc)2(Man)9(PP-Dol)1 + PAS_chr3_0454_OG_M1 → 2 Dolichyl phosphate + PAS_chr3_0454_OG_M1_G3M9 | endoplasmic reticulum | - | - | -
PAS_chr3_0454_ERNG_FLI_NG_sec_Cwh41p_complex: PAS_chr3_0454_OG_M1_ERNG_FLI_NG_Cwh41p_complex ER Glycan trimming I | 2 H2O + PAS_chr3_0454_OG_M1_G3M9 → 2 D-Glucose + PAS_chr3_0454_OG_M1_G2M9 | endoplasmic reticulum | - | - | -
PAS_chr3_0454_ERNG_FLII_NG_sec_Rot2p_complex: PAS_chr3_0454_OG_M1_ERNG_FLII_NG_Rot2p_complex ER Glycan trimming II | 2 H2O + PAS_chr3_0454_OG_M1_G2M9 → 2 D-Glucose + PAS_chr3_0454_OG_M1_G1M9 | endoplasmic reticulum | - | - | -
PAS_chr3_0454_ERNG_FLIII_NG_sec_Rot2p_complex: PAS_chr3_0454_OG_M1_ERNG_FLIII_NG_Rot2p_complex ER Glycan trimming III | 2 H2O + PAS_chr3_0454_OG_M1_G1M9 → 2 D-Glucose + PAS_chr3_0454_OG_M1_M9 | endoplasmic reticulum | - | - | -
PAS_chr3_0454_ERNG_FLIV_NG_sec_Mns1p_complex: PAS_chr3_0454_OG_M1_ERNG_FLIV_NG_Mns1p_complex ER demanosylation I | 2 H2O + PAS_chr3_0454_OG_M1_M9 → 2 D-Mannose + PAS_chr3_0454_OG_M1_M8 | endoplasmic reticulum | - | - | -
PAS_chr3_0454_COPII_TransM_ERGL1B_sec_Sec12p_Sar1p_Sec23p_Sec24p_Bet1p_Bos1p_complex: PAS_chr3_0454_OG_M1_M8_COPII_TransM_ERGL1B_sec_Sec12p_Sar1p_Sec23p_Sec24p_Bet1p_Bos1p_complex Pre budding complex forming for soluble proteins | H2O + GTP + PAS_chr3_0454_OG_M1_M8 → Phosphate + H+ + GDP + PAS_chr3_0454_OG_M1_M8_COP_coated | endoplasmic reticulum | - | - | -
PAS_chr3_0454_COPII_TransM_ERGL1B_sec_Sec12p_Sar1p_Shl23p_Lst1p_Bet1p_Bos1p_complex: PAS_chr3_0454_OG_M1_M8_COPII_TransM_ERGL1B_sec_Sec12p_Sar1p_Shl23p_Lst1p_Bet1p_Bos1p_complex Pre budding complex forming for soluble proteins | H2O + GTP + PAS_chr3_0454_OG_M1_M8 → Phosphate + H+ + GDP + PAS_chr3_0454_OG_M1_M8_COP_coated | endoplasmic reticulum | - | - | -
PAS_chr3_0454_misfold_ERAD_sec_Kar2p_complex: PAS chr3 0454 OG M1 M9 ERAD misfold sec Kar2p complex | 7 ATP + 7 H2O + PAS_chr3_0454_OG_M1_M9 → 7 ADP + 7 Phosphate + 7 H+ + PAS_chr3_0454_OG_M1_M9_misf | endoplasmic reticulum | - | - | -
PAS_chr3_0454_ERAD2B: PAS chr3 0454 OG M1 M9 ERAD2B | PAS_chr3_0454_OG_M1_M9_misf → PAS_chr3_0454_OG_M1_M9_misf_G1 | endoplasmic reticulum | - | - | -
PAS_chr3_0454_ERAD3A_sec_Mns1p_complex: PAS_chr3_0454_OG_M1_M9_ER demanosylation_s_ERAD3A_sec_Mns1p_complex | 2 H2O + PAS_chr3_0454_OG_M1_M9_misf_G1 → 2 D-Mannose + PAS_chr3_0454_OG_M1_M9_misf_G2 | endoplasmic reticulum | - | - | -
PAS_chr3_0454_ERAD4A_sec_Mnl1p_Pdi1p_complex: PAS_chr3_0454_OG_M1_M9_ERNG_FL_NG_Htm1p_Pdi1P complex ER demanosylation | 2 H2O + PAS_chr3_0454_OG_M1_M9_misf_G2 → 2 D-Mannose + PAS_chr3_0454_OG_M1_M9_misf_G3 | endoplasmic reticulum | - | - | -
PAS_chr3_0454_ERAD5B: PAS chr3 0454 OG M1 M9 GPImisfoldII | PAS_chr3_0454_OG_M1_M9_misf_G3 → PAS_chr3_0454_OG_M1_M9_misf_G4 | endoplasmic reticulum | - | - | -
PAS_chr3_0454_ERADM_sec_Ubc6p_Ubc7p_Hrd1p_Hrd3p_Der1p_complex: PAS chr3 0454 OG M1 M9 sec Ubc6p Ubc7p Hrd1p Hrd3p Der1p complex | PAS_chr3_0454_OG_M1_M9_misf_G4 → PAS_chr3_0454_OG_M1_M9_misf_G5 | endoplasmic reticulum | - | - | -
PAS_chr3_0454_ERADM2_sec_Ubc6p_Ubc7p_Doa10p_complex: PAS chr3 0454 OG M1 M9 ERADM2 sec Ubc6p Ubc7p Doa10p complex | PAS_chr3_0454_OG_M1_M9_misf_G4 → PAS_chr3_0454_OG_M1_M9_misf_G5 | endoplasmic reticulum | - | - | -
PAS_chr3_0454_cycle_accumulation: PAS chr3 0454 OG M1 M9 cycle accumulation | PAS_chr3_0454_OG_M1_M9_misf → PAS_chr3_0454_OG_M1_M9_misf2 | endoplasmic reticulum | - | - | -
PAS_chr3_0454_cycle_accumulation_sec_acc_Kar2p_complex: PAS chr3 0454 OG M1 M9 cycle accumulation sec acc kar2p complex | 70 ATP + 70 H2O + PAS_chr3_0454_OG_M1_M9_misf2 → 70 ADP + 70 Phosphate + 70 H+ + PAS_chr3_0454_OG_M1_M9_misfolding_acc | endoplasmic reticulum | - | - | -
PAS_chr3_0456_folding_c: PAS_chr3_0456 folding into c | PAS_chr3_0456_peptide → PAS_chr3_0456_folding | cytoplasm | - | - | -
PAS_chr3_0456_misfold_c: PAS_chr3_0456 Misfolding | PAS_chr3_0456_folding → PAS_chr3_0456_misfolding | cytoplasm | - | - | -
PAS_chr3_0456_degradation_misfolding_c: PAS_chr3_0456 Misfolding | PAS_chr3_0456_misfolding → PAS_chr3_0456_subunit | cytoplasm | - | - | -
r_PAS_chr3_0456_subunit_degradation | 728 H2O + 728 ATP + PAS_chr3_0456_subunit → 728 H+ + 728 Phosphate + 23 L-Glutamine + 37 L-Glutamate + 728 ADP + 9 L-Methionine + 38 L-Serine + 55 L-Alanine + 27 L-Aspartate + 38 Glycine + 33 L-Asparagine + 13 L-Arginine + 8 L-Tryptophan + 40 L-Phenylalanine + 38 L-Lysine + 13 L-Tyrosine + 39 L-Threonine + 48 L-Leucine + 19 L-Histidine + 38 L-Valine + 19 L-Proline + 26 L-Isoleucine | cytoplasm | - | - | -
PAS_chr3_0467_Post_translation_PSTA_sec_RAC_complex | PAS_chr3_0467_peptide → PAS_chr3_0467_translocate_1 | cytoplasm | - | - | -
PAS_chr3_0467_Post_translation_PSTA_sec_Ssa1_Ydj1_Snl1_complex | H2O + ATP + PAS_chr3_0467_translocate_1 → H+ + Phosphate + ADP + PAS_chr3_0467_translocate_2 | cytoplasm | - | - | -
PAS_chr3_0467_Post_translation_PSTA_sec_SEC61SEC63C_complex | PAS_chr3_0467_translocate_2 → PAS_chr3_0467_translocate_3 | cytoplasm | - | - | -
PAS_chr3_0471_folding_c: PAS_chr3_0471 folding into c | PAS_chr3_0471_peptide → PAS_chr3_0471_folding | cytoplasm | - | - | -
PAS_chr3_0471_misfold_c: PAS_chr3_0471 Misfolding | PAS_chr3_0471_folding → PAS_chr3_0471_misfolding | cytoplasm | - | - | -
PAS_chr3_0471_degradation_misfolding_c: PAS_chr3_0471 Misfolding | PAS_chr3_0471_misfolding → PAS_chr3_0471_subunit | cytoplasm | - | - | -
r_PAS_chr3_0471_subunit_degradation | 462 H2O + 462 ATP + PAS_chr3_0471_subunit → 462 H+ + 462 Phosphate + 11 L-Glutamine + 29 L-Glutamate + 462 ADP + 6 L-Methionine + 27 L-Serine + 24 L-Alanine + 20 L-Aspartate + 30 Glycine + 11 L-Asparagine + 19 L-Arginine + 2 L-Tryptophan + 12 L-Phenylalanine + 23 L-Lysine + 4 L-Tyrosine + 11 L-Threonine + 10 L-Cysteine + 33 L-Leucine + 5 L-Histidine + 33 L-Valine + 20 L-Proline + 27 L-Isoleucine | cytoplasm | - | - | -
PAS_chr3_0489_Post_translation_PSTA_sec_RAC_complex | PAS_chr3_0489_peptide → PAS_chr3_0489_translocate_1 | cytoplasm | - | - | -
PAS_chr3_0489_Post_translation_PSTA_sec_Ssa1_Ydj1_Snl1_complex | H2O + ATP + PAS_chr3_0489_translocate_1 → H+ + Phosphate + ADP + PAS_chr3_0489_translocate_2 | cytoplasm | - | - | -
PAS_chr3_0489_Post_translation_PSTA_sec_SEC61SEC63C_complex | PAS_chr3_0489_translocate_2 → PAS_chr3_0489_translocate_3 | cytoplasm | - | - | -
PAS_chr3_0506_folding_c: PAS_chr3_0506 folding into c | PAS_chr3_0506_peptide → PAS_chr3_0506_folding | cytoplasm | - | - | -
PAS_chr3_0506_misfold_c: PAS_chr3_0506 Misfolding | PAS_chr3_0506_folding → PAS_chr3_0506_misfolding | cytoplasm | - | - | -
PAS_chr3_0506_degradation_misfolding_c: PAS_chr3_0506 Misfolding | PAS_chr3_0506_misfolding → PAS_chr3_0506_subunit | cytoplasm | - | - | -
r_PAS_chr3_0506_subunit_degradation | 2008 H2O + 2008 ATP + PAS_chr3_0506_subunit → 2008 H+ + 2008 Phosphate + 37 L-Glutamine + 93 L-Glutamate + 2008 ADP + 30 L-Methionine + 119 L-Serine + 107 L-Alanine + 92 L-Aspartate + 114 Glycine + 67 L-Asparagine + 61 L-Arginine + 13 L-Tryptophan + 62 L-Phenylalanine + 111 L-Lysine + 44 L-Tyrosine + 100 L-Threonine + 17 L-Cysteine + 146 L-Leucine + 39 L-Histidine + 123 L-Valine + 61 L-Proline + 110 L-Isoleucine | cytoplasm | - | - | -
PAS_chr3_0507_Post_translation_PSTA_sec_RAC_complex | PAS_chr3_0507_peptide → PAS_chr3_0507_translocate_1 | cytoplasm | - | - | -
PAS_chr3_0507_Post_translation_PSTA_sec_Ssa1_Ydj1_Snl1_complex | H2O + ATP + PAS_chr3_0507_translocate_1 → H+ + Phosphate + ADP + PAS_chr3_0507_translocate_2 | cytoplasm | - | - | -
PAS_chr3_0507_Post_translation_PSTA_sec_SEC61SEC63C_complex | PAS_chr3_0507_translocate_2 → PAS_chr3_0507_translocate_3 | cytoplasm | - | - | -
PAS_chr3_0507_ERNG_NG_sec_OSTC_complex: PAS_chr3_0507_ERNG_NG_OSTC_complex ER N-glycosylation | (Glc)3(GlcNAc)2(Man)9(PP-Dol)1 + PAS_chr3_0507 → Dolichyl phosphate + PAS_chr3_0507_G3M9 | endoplasmic reticulum | - | - | -
PAS_chr3_0507_ERNG_FLI_NG_sec_Cwh41p_complex: PAS_chr3_0507_ERNG_FLI_NG_Cwh41p_complex ER Glycan trimming I | H2O + PAS_chr3_0507_G3M9 → D-Glucose + PAS_chr3_0507_G2M9 | endoplasmic reticulum | - | - | -
PAS_chr3_0507_ERNG_FLII_NG_sec_Rot2p_complex: PAS_chr3_0507_ERNG_FLII_NG_Rot2p_complex ER Glycan trimming II | H2O + PAS_chr3_0507_G2M9 → D-Glucose + PAS_chr3_0507_G1M9 | endoplasmic reticulum | - | - | -
PAS_chr3_0507_ERNG_FLIII_NG_sec_Rot2p_complex: PAS_chr3_0507_ERNG_FLIII_NG_Rot2p_complex ER Glycan trimming III | H2O + PAS_chr3_0507_G1M9 → D-Glucose + PAS_chr3_0507_M9 | endoplasmic reticulum | - | - | -
PAS_chr3_0507_ERNG_FLIV_NG_sec_Mns1p_complex: PAS_chr3_0507_ERNG_FLIV_NG_Mns1p_complex ER demanosylation I | H2O + PAS_chr3_0507_M9 → D-Mannose + PAS_chr3_0507_M8 | endoplasmic reticulum | - | - | -
PAS_chr3_0507_COPII_normal_ERGL1A_sec_Sec12p_Sar1p_Sec23p_Sec24p_Erv29p_Bet1p_Bos1p_complex: PAS_chr3_0507_M8_s_COPII_normal_ERGL1A_sec_Sec12p_Sar1p_Sec23p_Sec24p_Erv29p_Bet1p_Bos1p_complex Pre budding complex forming for soluble proteins | H2O + GTP + PAS_chr3_0507_M8 → Phosphate + H+ + GDP + PAS_chr3_0507_M8_COP_coated | endoplasmic reticulum | - | - | -
PAS_chr3_0507_COPII_normal_ERGL1A_sec_Sec12p_Sar1p_Shl23p_Lst1p_Erv29p_Bet1p_Bos1p_complex: PAS_chr3_0507_M8_s_COPII_normal_ERGL1A_sec_Sec12p_Sar1p_Shl23p_Lst1p_Erv29p_Bet1p_Bos1p_complex Pre budding complex forming for soluble proteins | H2O + GTP + PAS_chr3_0507_M8 → Phosphate + H+ + GDP + PAS_chr3_0507_M8_COP_coated | endoplasmic reticulum | - | - | -
PAS_chr3_0507_misfold_ERAD_sec_Kar2p_complex: PAS chr3 0507 M9 ERAD misfold sec Kar2p complex | 13 ATP + 13 H2O + PAS_chr3_0507_M9 → 13 ADP + 13 Phosphate + 13 H+ + PAS_chr3_0507_M9_misf | endoplasmic reticulum | - | - | -
PAS_chr3_0507_ERAD2B: PAS chr3 0507 M9 ERAD2B | PAS_chr3_0507_M9_misf → PAS_chr3_0507_M9_misf_G1 | endoplasmic reticulum | - | - | -
PAS_chr3_0507_ERAD3A_sec_Mns1p_complex: PAS_chr3_0507_M9_ER demanosylation_s_ERAD3A_sec_Mns1p_complex | H2O + PAS_chr3_0507_M9_misf_G1 → D-Mannose + PAS_chr3_0507_M9_misf_G2 | endoplasmic reticulum | - | - | -
PAS_chr3_0507_ERAD4A_sec_Mnl1p_Pdi1p_complex: PAS_chr3_0507_M9_ERNG_FL_NG_Htm1p_Pdi1P complex ER demanosylation | H2O + PAS_chr3_0507_M9_misf_G2 → D-Mannose + PAS_chr3_0507_M9_misf_G3 | endoplasmic reticulum | - | - | -
PAS_chr3_0507_ERAD5B: PAS chr3 0507 M9 GPImisfoldII | PAS_chr3_0507_M9_misf_G3 → PAS_chr3_0507_M9_misf_G4 | endoplasmic reticulum | - | - | -
PAS_chr3_0507_ERADL_sec_Ubc6p_Ubc7p_Yos9p_Hrd1p_Hrd3p_Der1p_Usa1p_complex: PAS_chr3_0507_M9_Survaliancecplx formation of misfoled protein_Yos9p_Hrd3p_Hrd1p_Usa1p_Der1p | PAS_chr3_0507_M9_misf_G4 → PAS_chr3_0507_M9_misf_G5 | endoplasmic reticulum | - | - | -
PAS_chr3_0507_cycle_accumulation: PAS chr3 0507 M9 cycle accumulation | PAS_chr3_0507_M9_misf → PAS_chr3_0507_M9_misf2 | endoplasmic reticulum | - | - | -
PAS_chr3_0507_cycle_accumulation_sec_acc_Kar2p_complex: PAS chr3 0507 M9 cycle accumulation sec acc kar2p complex | 130 ATP + 130 H2O + PAS_chr3_0507_M9_misf2 → 130 ADP + 130 Phosphate + 130 H+ + PAS_chr3_0507_M9_misfolding_acc | endoplasmic reticulum | - | - | -
PAS_chr3_0510_folding_c: PAS_chr3_0510 folding into c | PAS_chr3_0510_peptide → PAS_chr3_0510_folding | cytoplasm | - | - | -
PAS_chr3_0510_misfold_c: PAS_chr3_0510 Misfolding | PAS_chr3_0510_folding → PAS_chr3_0510_misfolding | cytoplasm | - | - | -
PAS_chr3_0510_degradation_misfolding_c: PAS_chr3_0510 Misfolding | PAS_chr3_0510_misfolding → PAS_chr3_0510_subunit | cytoplasm | - | - | -
r_PAS_chr3_0510_subunit_degradation | 725 H2O + 725 ATP + PAS_chr3_0510_subunit → 725 H+ + 725 Phosphate + 30 L-Glutamine + 60 L-Glutamate + 725 ADP + 9 L-Methionine + 53 L-Serine + 26 L-Alanine + 40 L-Aspartate + 19 Glycine + 31 L-Asparagine + 34 L-Arginine + L-Tryptophan + 14 L-Phenylalanine + 56 L-Lysine + 20 L-Tyrosine + 31 L-Threonine + 3 L-Cysteine + 51 L-Leucine + 14 L-Histidine + 14 L-Valine + 20 L-Proline + 33 L-Isoleucine | cytoplasm | - | - | -
PAS_chr3_0511_Post_translation_PSTA_sec_RAC_complex | PAS_chr3_0511_peptide → PAS_chr3_0511_translocate_1 | cytoplasm | - | - | -
PAS_chr3_0511_Post_translation_PSTA_sec_Ssa1_Ydj1_Snl1_complex | H2O + ATP + PAS_chr3_0511_translocate_1 → H+ + Phosphate + ADP + PAS_chr3_0511_translocate_2 | cytoplasm | - | - | -
PAS_chr3_0511_Post_translation_PSTA_sec_SEC61SEC63C_complex | PAS_chr3_0511_translocate_2 → PAS_chr3_0511_translocate_3 | cytoplasm | - | - | -
PAS_chr3_0511_ERNG_NG_sec_OSTC_complex: PAS_chr3_0511_ERNG_NG_OSTC_complex ER N-glycosylation | (Glc)3(GlcNAc)2(Man)9(PP-Dol)1 + PAS_chr3_0511 → Dolichyl phosphate + PAS_chr3_0511_G3M9 | endoplasmic reticulum | - | - | -